# Cardiolipin Biosynthesis CL(18:2(9Z,12Z)/18:4(6Z,9Z,12Z,15Z)/14:0/16:1(9Z)) (SMP0217772)

Organism: Homo sapiens
Category: Metabolite Pathway / Metabolic

## Description
Cardiolipin (CL) is an important component of the inner mitochondrial membrane where it constitutes about 20% of the total lipid composition. It is essential for the optimal function of numerous enzymes that are involved in mitochondrial energy metabolism (Wikipedia). Cardiolipin biosynthesis occurs mainly in the mitochondria, but there also exists an alternative synthesis route for CDP-diacylglycerol that takes place in the endoplasmic reticulum. This second route may supplement this pathway. All membrane-localized enzymes are coloured dark green in the image. First, dihydroxyacetone phosphate (or glycerone phosphate) from glycolysis is used by the cytosolic enzyme glycerol-3-phosphate dehydrogenase [NAD(+)] to synthesize sn-glycerol 3-phosphate. Second, the mitochondrial outer membrane enzyme glycerol-3-phosphate acyltransferase esterifies an acyl-group to the sn-1 position of sn-glycerol 3-phosphate to form 1-acyl-sn-glycerol 3-phosphate (lysophosphatidic acid or LPA). Third, the enzyme 1-acyl-sn-glycerol-3-phosphate acyltransferase converts LPA into phosphatidic acid (PA or 1,2-diacyl-sn-glycerol 3-phosphate) by esterifying an acyl-group to the sn-2 position of the glycerol backbone. PA is then transferred to the inner mitochondrial membrane to continue cardiolipin synthesis. Fourth, magnesium-dependent phosphatidate cytidylyltransferase catalyzes the conversion of PA into CDP-diacylglycerol. Fifth, CDP-diacylglycerol--glycerol-3-phosphate 3-phosphatidyltransferase synthesizes phosphatidylglycerophosphate (PGP). Sixth, phosphatidylglycerophosphatase and protein-tyrosine phosphatase dephosphorylates PGP to form phosphatidylglycerol (PG). Last, cardiolipin synthase catalyzes the synthesis of cardiolipin by transferring a phosphatidyl group from a second CDP-diacylglycerol to PG. It requires a divalent metal cation cofactor.

## References
PMID 16678169, PMID 21173190, PMID 22409430, PMID 16460752, PMID 24549054, PMID 7772607, PMID 14702039, PMID 17974005